One subsystem of GCA_003086385-draft (mjrimon/Sulfolobus-panGEM), a genome-scale metabolic model of an organism or community that the file does not name: 3 reactions and 1 gene.

1. Glycerone phosphate phosphohydrolase (alkaline optimum), EC 3.1.3.1
   H2O + Glycerone-phosphate => Phosphate + Glycerone  (cytosol)
   Genes: PVU68077.1

2. thiamin monophosphate phosphohydrolase, EC 3.1.3.1
   H2O + Thiamine phosphate => Phosphate + Thiamin  (cytosol)
   Genes: PVU68077.1

3. 4-Nitrophenyl phosphate phosphohydrolase, EC 3.1.3.1
   H2O + 4-Nitrophenyl phosphate => Phosphate + PNP  (cytosol)
   Genes: PVU68077.1

Subsystem: phosphate acquisition